One subsystem of AGORA2 Klebsiella pneumoniae ATCC BAA 1705, a genome-scale metabolic model of Klebsiella pneumoniae ATCC BAA 1705, version 2.01: 5 reactions and 4 genes.
Reactions are grouped by the subsystem they have in other AGORA2 strains.

1. NADH:hydroxylamine oxidoreductase
   Water + Nicotinamide adenine dinucleotide + Ammonium ⇌ 2 proton + Hydroxylamine + Nicotinamide adenine dinucleotide - reduced  (cytoplasm)
   Genes: WP_002896412.1 or KPBAA1705_RS19335

2. nitric oxide dioxygenase, EC 1.14.12.17
   Nicotinamide adenine dinucleotide - reduced + 2 Nitric oxide + 2 O2 → proton + Nicotinamide adenine dinucleotide + 2 Nitrate  (cytoplasm)
   Genes: 1276652.3.200_88.peg

3. nitrate reductase NADH, EC 1.7.1.1
   proton + Nicotinamide adenine dinucleotide - reduced + Nitrate → Water + Nicotinamide adenine dinucleotide + Nitrite  (cytoplasm)
   Genes: 1276652.3.1459_34.peg

4. nitrate reductase NADPH, EC 1.7.1.3
   proton + Nicotinamide adenine dinucleotide phosphate - reduced + Nitrate → Water + Nicotinamide adenine dinucleotide phosphate + Nitrite  (cytoplasm)
   Genes: 1276652.3.1459_34.peg

5. nitric oxide dioxygenase, EC 1.14.12.17
   Nicotinamide adenine dinucleotide phosphate - reduced + 2 Nitric oxide + 2 O2 → proton + Nicotinamide adenine dinucleotide phosphate + 2 Nitrate  (cytoplasm)
   Genes: 1276652.3.200_88.peg

Subsystem: Nitrogen metabolism